R_gnavus (DriesClose/Validation-PaRMMoSaHN): pyrimidine ribonucleosides salvage II
Organism: an organism or community that the file does not name
5 reactions and 1 gene.

reaction | equation | compartment | EC | gene rule | PMID
rxn01368_c0: Cytidine aminohydrolase | H2O + H+ + Cytidine → NH3 + Uridine | cytosol | 3.5.4.5, 3.5.4.14 | - | -
rxn00797_c0: Uridine ribohydrolase | H2O + Uridine ⇌ Uracil + D-Ribose | cytosol | 3.2.2.3 | BPNJPA_09785 | -
rxn15118_c0: Uridine ribohydrolase | H2O + Uridine ⇌ Uracil + beta-D-Ribofuranose | cytosol | 3.2.2.3 | BPNJPA_09785 | -
rxn01800_c0: Deoxycytidine aminohydrolase | H2O + H+ + Deoxycytidine → NH3 + Deoxyuridine | cytosol | 3.5.4.5, 3.5.4.14 | - | -
rxn11749_c0: 5'-deoxy-5-fluorocytidine aminohydrolase | H2O + H+ + 5'-Deoxy-5-fluorocytidine → NH3 + Doxifluridine | cytosol | 3.5.4.5, 3.5.4.14 | - | -